Organism: Homo sapiens
Category: Metabolic

Summary
A triglyceride (TG, triacylglycerol, TAG, or triacylglyceride) is an ester derived from glycerol and three fatty acids. Triglycerides are the main constituents of body fat in humans and other animals, as well as vegetable fat. They are also present in the blood to enable the bidirectional transference of adipose fat and blood glucose from the liver, and are a major component of human skin oils. (Wikipedia) De novo biosynthesis of triglycerides is also known as the phosphatidic acid pathway, and it is mainly associated with the liver and adipose tissue. All membrane-localized enzymes are coloured dark green in the image. First, dihydroxyacetone phosphate (or glycerone phosphate) from glycolysis is used by the cytosolic enzyme glycerol-3-phosphate dehydrogenase [NAD(+)] to synthesize sn-glycerol 3-phosphate. Second, the mitochondrial outer membrane enzyme glycerol-3-phosphate acyltransferase esterifies an acyl-group to the sn-1 position of sn-glycerol 3-phosphate to form 1-acyl-sn-glycerol 3-phosphate (lysophosphatidic acid or LPA). The next three steps are localized to the endoplasmic reticulum membrane. The enzyme 1-acyl-sn-glycerol-3-phosphate acyltransferase converts LPA into phosphatidic acid (1,2-diacyl-sn-glycerol 3-phosphate) by esterifying an acyl-group to the sn-2 position of the glycerol backbone. Next, magnesium-dependent phosphatidate phosphatase catalyzes the conversion of phosphatidic acid into diacylglycerol. Last, the enzyme diacylglycerol O-acyltransferase synthesizes triacylglycerol from diacylglycerol and a fatty acyl-CoA.

Steps
1. NADH + Dihydroxyacetone phosphate + Hydrogen Ion => NAD + Glycerol 3-phosphate; catalysed by Glycerol-3-phosphate dehydrogenase [NAD(+)], cytoplasmic (GPD1)
2. Isotetracosanoyl-CoA + Glycerol 3-phosphate => Coenzyme A + LPA(i-24:0/0:0); catalysed by Glycerol-3-phosphate acyltransferase 1, mitochondrial (GPAM)
3. Anteisopentadecanoyl-CoA + LPA(i-24:0/0:0) => Coenzyme A + PA(i-24:0/a-15:0); catalysed by 1-acyl-sn-glycerol-3-phosphate acyltransferase alpha (AGPAT1)
4. PA(i-24:0/a-15:0) + Water => DG(i-24:0/a-15:0/0:0) + Phosphate; catalysed by Phosphatidate phosphatase LPIN1 (LPIN1)
5. Pentadecanoyl-CoA + DG(i-24:0/a-15:0/0:0) => Coenzyme A + TG(i-24:0/a-15:0/15:0); catalysed by Diacylglycerol O-acyltransferase 1 (DGAT1)

Linked pathways
Glycolysis via Dihydroxyacetone phosphate

Proteins
Glycerol-3-phosphate acyltransferase 1, mitochondrial (GPAM, Q9HCL2); Glycerol-3-phosphate dehydrogenase [NAD(+)], cytoplasmic (GPD1, P21695); 1-acyl-sn-glycerol-3-phosphate acyltransferase alpha (AGPAT1, Q99943); Diacylglycerol O-acyltransferase 1 (DGAT1, O75907); Phosphatidate phosphatase LPIN1 (LPIN1, Q14693)

Metabolites
Anteisopentadecanoyl-CoA; Coenzyme A; DG(i-24:0/a-15:0/0:0); Dihydroxyacetone phosphate; Glycerol 3-phosphate; Hydrogen Ion; Isotetracosanoyl-CoA; LPA(i-24:0/0:0); NAD; NADH; PA(i-24:0/a-15:0); Pentadecanoyl-CoA; Phosphate; TG(i-24:0/a-15:0/15:0); Water

References
PMID 18238778, PMID 21873652, PMID 16214399, PMID 8944226, PMID 24549054, PMID 7772607, PMID 14702039, PMID 17974005

Pathway: De Novo Triacylglycerol Biosynthesis TG(i-24:0/a-15:0/15:0) (SMP0042860, PW043764)